Organism: Bos taurus
Category: Metabolic

Reactions:
1. NADH + Dihydroxyacetone phosphate + Hydrogen Ion => NAD + Glycerol 3-phosphate; enzyme: Glycerol-3-phosphate dehydrogenase [NAD(+)], cytoplasmic (GPD1)
2. Pentadecanoyl-CoA + Glycerol 3-phosphate => Coenzyme A + LPA(15:0/0:0); enzyme: Dihydroxyacetone phosphate acyltransferase (GNPAT)
3. Transport: LPA(15:0/0:0) [Mitochondrial Outer Membrane] => LPA(15:0/0:0) [Endoplasmic Reticulum Membrane]
4. Arachidonyl-CoA + LPA(15:0/0:0) => Coenzyme A + PA(15:0/20:4(5Z,8Z,11Z,14Z)); enzyme: 1-acyl-sn-glycerol-3-phosphate acyltransferase alpha (AGPAT1)
5. Water + PA(15:0/20:4(5Z,8Z,11Z,14Z)) => DG(15:0/20:4(5Z,8Z,11Z,14Z)/0:0) + Phosphate; enzyme: Lipin 1 (LPIN1)
6. DG(15:0/20:4(5Z,8Z,11Z,14Z)/0:0) + Tetracosanoyl-CoA => Coenzyme A + TG(15:0/20:4(5Z,8Z,11Z,14Z)/24:0); enzyme: Diacylglycerol O-acyltransferase 1 (DGAT1)

Linked pathways:
Glycolysis via Dihydroxyacetone phosphate

Proteins:
Glycerol-3-phosphate dehydrogenase [NAD(+)], cytoplasmic (GPD1, Q5EA88); Dihydroxyacetone phosphate acyltransferase (GNPAT, A4IF87); Lipin 1 (LPIN1, E1BPE8); Diacylglycerol O-acyltransferase 1 (DGAT1, Q8MK44); 1-acyl-sn-glycerol-3-phosphate acyltransferase alpha (AGPAT1, Q95JH2)

Metabolites:
Arachidonyl-CoA; Coenzyme A; DG(15:0/20:4(5Z,8Z,11Z,14Z)/0:0); Dihydroxyacetone phosphate; Glycerol 3-phosphate; Hydrogen Ion; LPA(15:0/0:0); NAD; NADH; PA(15:0/20:4(5Z,8Z,11Z,14Z)); Pentadecanoyl-CoA; Phosphate; TG(15:0/20:4(5Z,8Z,11Z,14Z)/24:0); Tetracosanoyl-CoA; Water

Summary:
A triglyceride (TG, triacylglycerol, TAG, or triacylglyceride) is an ester derived from glycerol and three fatty acids. Triglycerides are the main constituents of body fat in humans and other animals, as well as vegetable fat. They are also present in the blood to enable the bidirectional transference of adipose fat and blood glucose from the liver, and are a major component of human skin oils (Wikipedia). De novo biosynthesis of triglycerides is also known as the phosphatidic acid pathway, and it is mainly associated with the liver and adipose tissue. All membrane-localized enzymes are coloured dark green in the image. First, dihydroxyacetone phosphate (or glycerone phosphate) from glycolysis is used by the cytosolic enzyme glycerol-3-phosphate dehydrogenase [NAD(+)] to synthesize sn-glycerol 3-phosphate. Second, the mitochondrial outer membrane enzyme glycerol-3-phosphate acyltransferase esterifies an acyl-group to the sn-1 position of sn-glycerol 3-phosphate to form 1-acyl-sn-glycerol 3-phosphate (lysophosphatidic acid or LPA). The next three steps are localized to the endoplasmic reticulum membrane. The enzyme 1-acyl-sn-glycerol-3-phosphate acyltransferase converts LPA into phosphatidic acid (1,2-diacyl-sn-glycerol 3-phosphate) by esterifying an acyl-group to the sn-2 position of the glycerol backbone. Next, magnesium-dependent phosphatidate phosphatase catalyzes the conversion of phosphatidic acid into diacylglycerol. Last, the enzyme diacylglycerol O-acyltransferase synthesizes triacylglycerol from diacylglycerol and a fatty acyl-CoA.

Pathway: De Novo Triacylglycerol Biosynthesis TG(15:0/20:4(5Z,8Z,11Z,14Z)/24:0) (SMP0073803, PW074819)